Riboflavin metabolism in Enterobacter asburiae
Subsystem of 61645.240 (emmamglass/ProbioticsAndWomensHealth), a genome-scale metabolic model of Enterobacter asburiae. It holds 10 reactions and 16 genes.
The model file names no subsystems; reactions are grouped by the subsystem or pathway that their identifiers have in BiGG, VMH, KEGG or MetaCyc, so a group may be only a fragment of its pathway.
Gene identifiers with a prefix, such as sphi:TS85_19800, appear to be sequence matches in KEGG and can belong to other species.

1. 5-Amino-6-(5-Phosphoribitylamino)Uracil:Nadp+ 1'-Oxidoreductase, EC 1.1.1.193
   5-Amino-6--5-phosphoribitylaminouracil + NADP <-> NADPH + H+ + 5-Amino-6--5-phosphoribosylaminouracil  (cytosol)
   Genes: sphi:TS85_19800 or enx:NI40_004550

2. 5-amino-6-(5-phosphoribitylamino)uracil phosphatase, EC 3.1.3.-, 3.1.3.104
   H2O + 5-Amino-6--5-phosphoribitylaminouracil -> 4--1-D-Ribitylamino-5-aminouracil + Phosphate  (cytosol)
   Genes: enx:NI40_021325 or bht:DIC78_04025 or enx:NI40_006665 or erm:EYR00_04730 or aqt:FN924_03420 or bag:Bcoa_0368

3. 5-amino-6-(D-ribitylamino)uracil butanedionetransferase, EC 2.5.1.78
   3-4-dihydroxy-2-butanone4-phosphate + 4--1-D-Ribitylamino-5-aminouracil -> 6-7-Dimethyl-8--1-D-ribityllumazine + 2 H2O + Phosphate + H+  (cytosol)
   Genes: enl:A3UG_04995

4. 6,7-Dimethyl-8-(1-D-ribityl)lumazine:6,7-dimethyl-8-(1-D-ribityl), EC 2.5.1.9
   H+ + 2 6-7-Dimethyl-8--1-D-ribityllumazine -> Riboflavin + 4--1-D-Ribitylamino-5-aminouracil  (cytosol)
   Genes: eau:DI57_09445

5. ATP:riboflavin 5'-phosphotransferase, EC 2.7.1.26
   ATP + Riboflavin <-> ADP + FMN  (cytosol)
   Genes: sbr:SY1_23010 or enx:NI40_003260

6. Fmn Hydrolase, EC 3.1.3.-, 3.1.3.102, 3.1.3.2
   FMN + H2O -> Riboflavin + Phosphate + H+  (cytosol)
   Genes: enx:NI40_021325 or enx:NI40_006665 or erm:EYR00_04730 or enx:NI40_001480

7. ATP:FMN adenylyltransferase, EC 2.7.7.2
   ATP + FMN -> PPi + FAD  (cytosol)
   Genes: sbr:SY1_23010 or enx:NI40_003260

8. GTP 7,8-8,9-dihydrolase (diphosphate-forming), EC 3.5.4.25
   3 H2O + GTP -> PPi + Formate + 3 H+ + 2,5-Diamino-6-(5'-phosphoribosylamino)-4-pyrimidineone  (cytosol)
   Genes: ecln:ECNIH4_10600 or arn:CGK93_10245

9. 2,5-Diamino-6-hydroxy-4-(5-phosphoribosylamino)-pyrimidine 2-aminohydrolase, EC 3.5.4.26
   2,5-Diamino-6-(5'-phosphoribosylamino)-4-pyrimidineone + H2O + H+ -> 5-Amino-6--5-phosphoribosylaminouracil + NH3  (cytosol)
   Genes: sphi:TS85_19800 or enx:NI40_004550

10. 3,4-Dihydroxy-2-butanone 4-phosphate synthase, EC 4.1.99.12
   D-Ribulose5-phosphate -> Formate + H+ + 3-4-dihydroxy-2-butanone4-phosphate  (cytosol)
   Genes: eau:DI57_00265

Genes: sphi:TS85_19800, enx:NI40_004550, enx:NI40_021325, bht:DIC78_04025, enx:NI40_006665, erm:EYR00_04730, aqt:FN924_03420, bag:Bcoa_0368, enx:NI40_001480, ecln:ECNIH4_10600, arn:CGK93_10245, enl:A3UG_04995, sbr:SY1_23010, enx:NI40_003260, eau:DI57_00265, eau:DI57_09445